One subsystem of 1122157.5 (emmamglass/ProbioticsAndWomensHealth), a genome-scale metabolic model of Laribacter hongkongensis DSM 14985: 5 reactions and 2 genes.
The model file names no subsystems; reactions are grouped by the subsystem or pathway that their identifiers have in BiGG, VMH, KEGG or MetaCyc, so a group may be only a fragment of its pathway.
Gene identifiers with a prefix, such as lhk:LHK_01610, appear to be sequence matches in KEGG and can belong to other species.

1. R05506, EC 2.3.1.-, 2.3.1.16
   Benzoyl acetyl-CoA + CoA <=> Benzoyl-CoA + Acetyl-CoA  (cytosol)
   Genes: lhk:LHK_01610

2. rxn03724, EC 1.14.12.12
   Ethylenzene => Styrene + 2 H+  (cytosol)
   Genes: pol:Bpro_0980

3. rxn11656, EC 1.14.12.12
   NADH + O2 + H+ + Ethylenzene => (S)-1-Phenylethanol + H2O + NAD  (cytosol)
   Genes: pol:Bpro_0980

4. rxn11657, EC 1.14.12.12
   NADH + O2 + H+ + (S)-1-Phenylethanol => Acetophenone + 2 H2O + NAD  (cytosol)
   Genes: pol:Bpro_0980

5. rxn03727, EC 1.14.12.12
   O2 + 2 Acetophenone => 2 2-Hydroxyacetophenone  (cytosol)
   Genes: pol:Bpro_0980

Genes: lhk:LHK_01610, pol:Bpro_0980

Subsystem: Ethylbenzene degradation